Path2Models BMID000000141745: Naphthalene degradation
Organism: Microcystis aeruginosa (strain NIES-843)
2 reactions and 2 genes.
The model assigns no subsystems; reactions are grouped by the KEGG pathway of their KEGG reaction, so a group may be only a fragment of its pathway. Arrows are two-way because the pipeline did not curate directions.

reaction | equation | compartment | EC | gene rule | PMID
1-hydroxymethylnaphthalene:NAD+ oxidoreductase | H(+) + NADH(2-) + 1-naphthaldehyde ⇌ (1-naphthyl)methanol + NAD(+) | intracellular | 1.1.1.1 | MAE_21280 or MAE_49340 | -
(2-naphthyl)methanol:NAD+ oxidoreductase | H(+) + NADH(2-) + 2-naphthaldehyde ⇌ (2-naphthyl)methanol + NAD(+) | intracellular | 1.1.1.1, 1.1.1.90 | MAE_21280 or MAE_49340 | -